Lactobacillus reuteri strain TMW1.656 (Tjmoutinho/Lactobacillus): Reactions with no subsystem (part 1 of 2)
Organism: Limosilactobacillus reuteri
277 reactions and 224 genes.

1. N-Acyl-L-aspartate amidohydrolase, EC 3.5.1.15
   H2O + N-Acyl-L-aspartate <=> L-Aspartate + Carboxylic acid  (cytosol)
   Genes: 1598__SBML_DOT[SBML_DOT__peg_._1295

2. aminopeptidase, EC 3.4.13.18
   H2O + gly-asp-L <=> Glycine + L-Aspartate  (cytosol)
   Genes: (1598__SBML_DOT[SBML_DOT__peg_._1225 or 1598__SBML_DOT[SBML_DOT__peg_._1226) or 1598__SBML_DOT[SBML_DOT__peg_._1006

3. Gly-Phe aminopeptidase, EC 3.4.11.2
   H2O + Gly-Phe <=> Glycine + L-Phenylalanine  (cytosol)
   Genes: (1598__SBML_DOT[SBML_DOT__peg_._1225 or 1598__SBML_DOT[SBML_DOT__peg_._1226) or 1598__SBML_DOT[SBML_DOT__peg_._1006

4. aminopeptidase, EC 3.4.13.18
   H2O + L-alanylglycine <=> Glycine + L-Alanine  (cytosol)
   Genes: (1598__SBML_DOT[SBML_DOT__peg_._1225 or 1598__SBML_DOT[SBML_DOT__peg_._1226) or 1598__SBML_DOT[SBML_DOT__peg_._1006

5. Gly-Try aminopeptidase, EC 3.4.11.2
   H2O + Gly-Tyr <=> Glycine + L-Tyrosine  (cytosol)
   Genes: (1598__SBML_DOT[SBML_DOT__peg_._1225 or 1598__SBML_DOT[SBML_DOT__peg_._1226) or 1598__SBML_DOT[SBML_DOT__peg_._1006

6. aminopeptidase, EC 3.4.13.18
   H2O + Gly-Gln <=> Glycine + L-Glutamine  (cytosol)
   Genes: (1598__SBML_DOT[SBML_DOT__peg_._1225 or 1598__SBML_DOT[SBML_DOT__peg_._1226) or 1598__SBML_DOT[SBML_DOT__peg_._1006

7. Gly-Cys aminopeptidase, EC 3.4.11.2
   H2O + Gly-Cys <=> Glycine + L-Cysteine  (cytosol)
   Genes: (1598__SBML_DOT[SBML_DOT__peg_._1225 or 1598__SBML_DOT[SBML_DOT__peg_._1226) or 1598__SBML_DOT[SBML_DOT__peg_._1006

8. methionyl aminopeptidase
   H2O + gly-glu-L <=> L-Glutamate + Glycine  (cytosol)
   Genes: (1598__SBML_DOT[SBML_DOT__peg_._1225 or 1598__SBML_DOT[SBML_DOT__peg_._1226) or 1598__SBML_DOT[SBML_DOT__peg_._1006

9. 10-Formyltetrahydrofolate:L-glutamate ligase (ADP-forming), EC 6.3.2.12, 6.3.2.17
   ATP + L-Glutamate + 10-Formyltetrahydrofolate => ADP + Phosphate + H+ + 10-Formyl-THF-L-glutamate  (cytosol)
   Genes: (1598__SBML_DOT[SBML_DOT__peg_._1107 or 1598__SBML_DOT[SBML_DOT__peg_._355) and (1598__SBML_DOT[SBML_DOT__peg_._1107 or 1598__SBML_DOT[SBML_DOT__peg_._355)

10. methionyl aminopeptidase
   H2O + ala-L-glu-L <=> L-Glutamate + L-Alanine  (cytosol)
   Genes: (1598__SBML_DOT[SBML_DOT__peg_._1225 or 1598__SBML_DOT[SBML_DOT__peg_._1226) or 1598__SBML_DOT[SBML_DOT__peg_._1006

11. 4-Hydroxy-L-glutamate:2-oxoglutarate aminotransferase, EC 2.6.1.23
   2-Oxoglutarate + 4-Hydroxy-L-glutamate <=> L-Glutamate + 4-Hydroxy-2-oxoglutarate  (cytosol)
   Genes: 1598__SBML_DOT[SBML_DOT__peg_._1224 or 1598__SBML_DOT[SBML_DOT__peg_._527

12. ATP:L-glutamate 1-phosphotransferase, EC 2.7.2.13
   ATP + L-Glutamate + H+ <=> ADP + L-Glutamyl 1-phosphate  (cytosol)
   Genes: 1598__SBML_DOT[SBML_DOT__peg_._215

13. GramPositiveBiomass auto biomass
   41.2914 ATP + 0.00793966 NAD + 0.00793966 NADP + 0.00793966 CoA + 0.00793966 FAD + 0.00793966 Pyridoxal phosphate + 0.00793966 S-Adenosyl-L-methionine + 0.261005 L-Glutamate + 0.00793966 Heme + 0.00793966 Mn2+ + 0.409331 Glycine + 0.00793966 Zn2+ + 0.267561 L-Alanine + 0.0424026 GTP + 0.323695 L-Lysine + 0.148326 L-Aspartate + 0.00793966 GSH + 0.00793966 Sulfate + 0.193398 L-Arginine + 0.0261242 CTP + 0.261005 L-Glutamine + 0.216753 L-Serine + 0.00793966 TPP + 0.00793966 Cu2+ + 0.113498 L-Methionine + 0.0282247 UTP + 0.00793966 Ca2+ + 0.0544956 L-Tryptophan + 0.176189 L-Phenylalanine + 41.257 H+ + 0.11104 L-Tyrosine + 0.056954 L-Cysteine + 0.00793966 Tetrahydrofolate + 0.00793966 Cl- + 0.34746 L-Leucine + 0.0165318 dATP + 0.00793966 Putrescine + 0.0819482 L-Histidine + 0.161028 L-Proline + 0.148326 L-Asparagine + 0.00793966 Co2+ + 0.307716 L-Valine + 0.186842 L-Threonine + 0.00793966 Calomide + 0.00793966 10-Formyltetrahydrofolate + 0.00793966 K+ + 0.00793966 Riboflavin + 0.0103448 dGTP + 0.00793966 Mg + 0.00793966 Spermidine + 0.270429 L-Isoleucine + 0.00793966 5-Methyltetrahydrofolate + 0.0103448 dCTP + 0.0165318 TTP + 0.00793966 Siroheme + 0.00180606 Bactoprenyl diphosphate + 0.00793966 Fe2+ + 0.00793966 fe3 + 0.00180606 tcam + 0.00793966 ACP + 0.00793966 2-Demethylmenaquinone 8 + 0.00793966 Menaquinone 8 + 0.00858713 phosphatidylethanolamine dioctadecanoyl + 0.00858713 Phosphatidylglycerol dioctadecanoyl + 0.00793966 Ubiquinone-8 + 0.00180606 Peptidoglycan polymer (n subunits) + 0.00180606 glycerol teichoic acid (n=45), linked, unsubstituted + 0.00180606 glycerol teichoic acid (n=45), linked, D-ala substituted + 0.00180606 glycerol teichoic acid (n=45), linked, glucose substituted + 0.00858713 Diisoheptadecanoylphosphatidylethanolamine + 0.00858713 Dianteisoheptadecanoylphosphatidylethanolamine + 0.00858713 Diisoheptadecanoylphosphatidylglycerol + 0.00858713 Dianteisoheptadecanoylphosphatidylglycerol + 0.00180606 Stearoyllipoteichoic acid (n=24), linked, unsubstituted + 0.00180606 Isoheptadecanoyllipoteichoic acid (n=24), linked, unsubstituted + 0.00180606 Anteisoheptadecanoyllipoteichoic acid (n=24), linked, unsubstituted + 0.00180606 Stearoyllipoteichoic acid (n=24), linked, glucose substituted + 0.00180606 Isoheptadecanoyllipoteichoic acid (n=24), linked, glucose substituted + 0.00180606 Anteisoheptadecanoyllipoteichoic acid (n=24), linked, glucose substituted + 0.00180606 Stearoyllipoteichoic acid (n=24), linked, N-acetyl-D-glucosamine + 0.00180606 Isoheptadecanoyllipoteichoic acid (n=24), linked, N-acetyl-D-glucosamine + 0.00180606 Anteisoheptadecanoyllipoteichoic acid (n=24), linked, N-acetyl-D-glucosamine + 0.00180606 Stearoyllipoteichoic acid (n=24), linked, D-alanine substituted + 0.00180606 Isoheptadecanoyllipoteichoic acid (n=24), linked, D-alanine substituted + 0.00180606 Anteisoheptadecanoyllipoteichoic acid (n=24), linked, D-alanine substituted + 0.00858713 Stearoylcardiolipin (B. subtilis) + 0.00858713 Isoheptadecanoylcardiolipin (B. subtilis) + 0.00858713 Anteisoheptadecanoylcardiolipin (B. subtilis) + Protein biosynthesis + DNA replication + RNA transcription => 45.354 H2O + 41.257 ADP + 41.2491 Phosphate + 0.184899 PPi + 0.00793966 Dimethylbenzimidazole + 0.00793966 Cobinamide + Biomass + 0.00793966 apo-ACP + 0.00722423 Peptidoglycan polymer (n-1 subunits)  (cytosol)

14. Peptidoglycan subunit synthesis
   Undecaprenyl-diphospho-N-acetylmuramoyl--N-acetylglucosamine-L-ala-D-glu-meso-2-6-diaminopimeloyl-D-ala-D-ala + Peptidoglycan polymer (n-1 subunits) <=> Bactoprenyl diphosphate + Peptidoglycan polymer (n subunits)  (cytosol)
   Genes: 1598__SBML_DOT[SBML_DOT__peg_._1095 or 1598__SBML_DOT[SBML_DOT__peg_._1096 or 1598__SBML_DOT[SBML_DOT__peg_._1097 or 1598__SBML_DOT[SBML_DOT__peg_._57 or 1598__SBML_DOT[SBML_DOT__peg_._58 or 1598__SBML_DOT[SBML_DOT__peg_._59

15. Teichoic acid (unsubstituted) export, EC 3.6.3.40
   Prenol-45n teichoic acid + Peptidoglycan polymer (n-1 subunits) => H+ + Undecaprenylphosphate + glycerol teichoic acid (n=45), linked, unsubstituted  (cytosol)

16. Teichoic acid (D-alanine substituted) export, EC 3.6.3.40
   Prenol-45n teichoic acid-alanine substituted + Peptidoglycan polymer (n-1 subunits) => H+ + Undecaprenylphosphate + glycerol teichoic acid (n=45), linked, D-ala substituted  (cytosol)

17. Teichoic acid (glucose substituted) export, EC 3.6.3.40
   Prenol-45n teichoic acid-glucose substituted + Peptidoglycan polymer (n-1 subunits) => H+ + Undecaprenylphosphate + glycerol teichoic acid (n=45), linked, glucose substituted  (cytosol)

18. methionyl aminopeptidase
   H2O + ala-L-Thr-L <=> L-Alanine + L-Threonine  (cytosol)
   Genes: (1598__SBML_DOT[SBML_DOT__peg_._1225 or 1598__SBML_DOT[SBML_DOT__peg_._1226) or 1598__SBML_DOT[SBML_DOT__peg_._1006

19. aminopeptidase, EC 3.4.13.18
   H2O + Ala-Gln <=> L-Alanine + L-Glutamine  (cytosol)
   Genes: (1598__SBML_DOT[SBML_DOT__peg_._1225 or 1598__SBML_DOT[SBML_DOT__peg_._1226) or 1598__SBML_DOT[SBML_DOT__peg_._1006

20. aminopeptidase, EC 3.4.13.18
   H2O + ala-L-asp-L <=> L-Alanine + L-Aspartate  (cytosol)
   Genes: (1598__SBML_DOT[SBML_DOT__peg_._1225 or 1598__SBML_DOT[SBML_DOT__peg_._1226) or 1598__SBML_DOT[SBML_DOT__peg_._1006

21. aminopeptidase, EC 3.4.13.18
   H2O + Ala-His <=> L-Alanine + L-Histidine  (cytosol)
   Genes: (1598__SBML_DOT[SBML_DOT__peg_._1225 or 1598__SBML_DOT[SBML_DOT__peg_._1226) or 1598__SBML_DOT[SBML_DOT__peg_._1006

22. methionyl aminopeptidase
   H2O + H+ + met-L-ala-L <=> L-Alanine + L-Methionine  (cytosol)
   Genes: (1598__SBML_DOT[SBML_DOT__peg_._1225 or 1598__SBML_DOT[SBML_DOT__peg_._1226) or 1598__SBML_DOT[SBML_DOT__peg_._1006

23. aminopeptidase, EC 3.4.13.18
   H2O + Gly-Met <=> Glycine + L-Methionine  (cytosol)
   Genes: (1598__SBML_DOT[SBML_DOT__peg_._1225 or 1598__SBML_DOT[SBML_DOT__peg_._1226) or 1598__SBML_DOT[SBML_DOT__peg_._1006

24. Gly-Leu aminopeptidase, EC 3.4.11.2
   H2O + Gly-Leu <=> Glycine + L-Leucine  (cytosol)
   Genes: (1598__SBML_DOT[SBML_DOT__peg_._1225 or 1598__SBML_DOT[SBML_DOT__peg_._1226) or 1598__SBML_DOT[SBML_DOT__peg_._1006

25. Glycodeoxycholate amidohydrolase, EC 3.5.1.24
   H2O + Glycodeoxycholate <=> Glycine + Deoxycholate  (cytosol)
   Genes: 1598__SBML_DOT[SBML_DOT__peg_._1121 or 1598__SBML_DOT[SBML_DOT__peg_._1312

26. methionyl aminopeptidase
   H2O + gly-asn-L <=> Glycine + L-Asparagine  (cytosol)
   Genes: (1598__SBML_DOT[SBML_DOT__peg_._1225 or 1598__SBML_DOT[SBML_DOT__peg_._1226) or 1598__SBML_DOT[SBML_DOT__peg_._1006

27. Taurodeoxycholate amidohydrolase, EC 3.5.1.24
   H2O + Taurodeoxycholate <=> Taurine + Deoxycholate  (cytosol)
   Genes: 1598__SBML_DOT[SBML_DOT__peg_._1121 or 1598__SBML_DOT[SBML_DOT__peg_._1312

28. thiazole phosphate synthesis
   ATP + L-Tyrosine + L-Cysteine + 1-deoxy-D-xylulose5-phosphate => H2O + CO2 + PPi + AMP + L-Alanine + 2 H+ + 4-Methyl-5--2-phosphoethyl-thiazole + 4-Hydroxy-benzylalcohol  (cytosol)
   Genes: 1598__SBML_DOT[SBML_DOT__peg_._509

29. O-Acylcarnitine acylhydrolase, EC 3.1.1.28
   H2O + O-Acylcarnitine <=> Carboxylic acid + H+ + Carnitine  (cytosol)
   Genes: 1598__SBML_DOT[SBML_DOT__peg_._483

30. rxn07056, EC 3.5.1.1, 3.5.1.12, 3.5.1.19
   H2O + Amide <=> NH3 + Carboxylic acid  (cytosol)
   Genes: 1598__SBML_DOT[SBML_DOT__peg_._641

31. palmitoyl-lipoteichoic acid synthesis (n=24), linked, glucose substituted, EC 2.4.1.52
   24 UDP-glucose + Palmitoyllipoteichoic acid (n=24), linked, unsubstituted <=> 24 UDP + Palmitoyllipoteichoic acid (n=24), linked, glucose substituted  (cytosol)
   Genes: 1598__SBML_DOT[SBML_DOT__peg_._1855 or 1598__SBML_DOT[SBML_DOT__peg_._1856

32. (S,S)-Butane-2,3-diol:NAD+ oxidoreductase
   NAD + (S,S)-2,3-Butanediol <=> NADH + H+ + (S)-Acetoin  (cytosol)
   Genes: 1598__SBML_DOT[SBML_DOT__peg_._780

33. [Acyl-carrier-protein] acetyltransferase
   CoA + Myristoyl-ACP <=> Myristoyl-CoA + ACP  (cytosol)
   Genes: 1598__SBML_DOT[SBML_DOT__peg_._426

34. stearyl-ACP:[acyl-carrier-protein] transferase, EC 2.3.1.3
   CoA + H+ + Octodecanoyl-ACP <=> strcoa + ACP  (cytosol)
   Genes: 1598__SBML_DOT[SBML_DOT__peg_._426

35. 13-methyl-tetra-decanoyl-ACP:[acyl-carrier-protein] transferase, EC 2.3.1.0
   CoA + 2 H+ + 13-methyl-tetra-decanoyl-ACP <=> fa3coa + ACP  (cytosol)
   Genes: 1598__SBML_DOT[SBML_DOT__peg_._426

36. 2-methylbutanoyl-CoA:[acyl-carrier-protein] transferase, EC 2.3.1.0
   2-Methylbutyryl-CoA + ACP <=> CoA + H+ + 2-methylbutyryl-ACP  (cytosol)
   Genes: 1598__SBML_DOT[SBML_DOT__peg_._426

37. 4-methyl-3-oxo-hexanoyl-ACP:malonyl-[acyl-carrier-protein] C-acyltransferase (decarboxylating), EC 2.3.1.0
   Malonyl-acyl-carrierprotein- + 2-methylbutyryl-ACP => CO2 + ACP + 4-methyl-3-oxo-hexanoyl-ACP  (cytosol)
   Genes: (1598__SBML_DOT[SBML_DOT__peg_._423 or 1598__SBML_DOT[SBML_DOT__peg_._424) and 1598__SBML_DOT[SBML_DOT__peg_._428

38. 2-methylpropionyl-CoA:[acyl-carrier-protein] transferase, EC 2.3.1.0
   Isobutyryl-CoA + ACP <=> CoA + H+ + isobutyryl-ACP  (cytosol)
   Genes: 1598__SBML_DOT[SBML_DOT__peg_._426

39. 2-methylpropionyl-ACP:malonyl-[acyl-carrier-protein] C-acyltransferase (decarboxylating), EC 2.3.1.0
   Malonyl-acyl-carrierprotein- + isobutyryl-ACP => CO2 + ACP + 4-methyl-3-oxo-pentanoyl-ACP  (cytosol)
   Genes: (1598__SBML_DOT[SBML_DOT__peg_._423 or 1598__SBML_DOT[SBML_DOT__peg_._424) and 1598__SBML_DOT[SBML_DOT__peg_._428

40. 14-methyl-hexa-decanoyl-ACP:[acyl-carrier-protein] transferase, EC 2.3.1.0
   CoA + 2 H+ + 14-methyl-hexa-decanoyl-ACP <=> fa12coa + ACP  (cytosol)
   Genes: 1598__SBML_DOT[SBML_DOT__peg_._426

41. anteisoheptadecanoyl-glycerol-3-phosphate O-acyltransferase, EC 2.3.1.15
   Glycerol-3-phosphate + fa12coa => CoA + 1-anteisoheptadecanoyl-sn-glycerol 3-phosphate  (cytosol)

42. anteisoheptadecanoyl-1-acylglycerol-3-phosphate O-acyltransferase, EC 2.3.1.51
   fa12coa + 1-anteisoheptadecanoyl-sn-glycerol 3-phosphate => CoA + H+ + 1,2-dianteisoheptadecanoyl-sn-glycerol 3-phosphate  (cytosol)

43. anteisoheptadecanoyl-Diacylglycerol kinase, EC 2.7.1.107
   ATP + 1,2-Dianteisoheptadecanoyl-sn-glycerol <=> ADP + 1,2-dianteisoheptadecanoyl-sn-glycerol 3-phosphate  (cytosol)
   Genes: 1598__SBML_DOT[SBML_DOT__peg_._648

44. anteisoheptadecanoyl-phosphatidate cytidylyltransferase, EC 2.7.7.41
   CTP + 1,2-dianteisoheptadecanoyl-sn-glycerol 3-phosphate <=> PPi + H+ + CDP-1,2-dianteisoheptadecanoylglycerol  (cytosol)
   Genes: 1598__SBML_DOT[SBML_DOT__peg_._601

45. anteisoheptadecanoyl-CDPdiacylglycerol:sn-glycerol-3-phosphate 3-phosphatidyltransferase, EC 2.7.8.5
   Glycerol-3-phosphate + CDP-1,2-dianteisoheptadecanoylglycerol <=> CMP + Dianteisoheptadecanoylphosphatidylglycerophosphate  (cytosol)
   Genes: 1598__SBML_DOT[SBML_DOT__peg_._366

46. anteisoheptadecanoyl-Phosphatidylglycerophosphate phosphohydrolase, EC 3.1.3.27
   H2O + Dianteisoheptadecanoylphosphatidylglycerophosphate => Phosphate + H+ + Dianteisoheptadecanoylphosphatidylglycerol  (cytosol)

47. anteisoheptadecanoyl-cardiolipin synthase
   2 Dianteisoheptadecanoylphosphatidylglycerol => Glycerol + Anteisoheptadecanoylcardiolipin (B. subtilis)  (cytosol)

48. Glycerophosphodiester phosphodiesterase (Glycerophosphoglycerol), EC 3.1.4.46
   H2O + Glycerophosphoglycerol <=> H+ + Glycerol-3-phosphate + Glycerol  (cytosol)
   Genes: 1598__SBML_DOT[SBML_DOT__peg_._1845

49. isopentadecanoyl-CDPdiacylglycerol:sn-glycerol-3-phosphate 3-phosphatidyltransferase, EC 2.7.8.5
   Glycerol-3-phosphate + CDP-1,2-diisopentadecanoylglycerol <=> CMP + Diisopentadecanoylphosphatidylglycerophosphate  (cytosol)
   Genes: 1598__SBML_DOT[SBML_DOT__peg_._366

50. anteisopentadecanoyl-CDPdiacylglycerol:sn-glycerol-3-phosphate 3-phosphatidyltransferase, EC 2.7.8.5
   Glycerol-3-phosphate + CDP-1,2-dianteisopentadecanoylglycerol <=> CMP + Dianteisopentadecanoylphosphatidylglycerophosphate  (cytosol)
   Genes: 1598__SBML_DOT[SBML_DOT__peg_._366

51. Phosphatidylglycerol synthase (n-C16:0), EC 2.7.8.5
   Glycerol-3-phosphate + CDP-1,2-dihexadecanoylglycerol <=> CMP + Phosphatidylglycerophosphate dihexadecanoyl  (cytosol)
   Genes: 1598__SBML_DOT[SBML_DOT__peg_._366

52. Phosphatidylglycerol synthase (n-C18:1), EC 2.7.8.5
   Glycerol-3-phosphate + CDP-1,2-dioctadec-11-enoylglycerol <=> CMP + Phosphatidylglycerophosphate dioctadec-11-enoyl  (cytosol)
   Genes: 1598__SBML_DOT[SBML_DOT__peg_._366

53. isohexadecanoyl-CDPdiacylglycerol:sn-glycerol-3-phosphate 3-phosphatidyltransferase, EC 2.7.8.5
   Glycerol-3-phosphate + CDP-1,2-diisohexadecanoylglycerol <=> CMP + Diisohexadecanoylphosphatidylglycerophosphate  (cytosol)
   Genes: 1598__SBML_DOT[SBML_DOT__peg_._366

54. Phosphatidylglycerol synthase (n-C18:0), EC 2.7.8.5
   Glycerol-3-phosphate + CDP-1,2-dioctadecanoylglycerol <=> CMP + Phosphatidylglycerophosphate dioctadecanoyl  (cytosol)
   Genes: 1598__SBML_DOT[SBML_DOT__peg_._366

55. Phosphatidylglycerol synthase (n-C14:1), EC 2.7.8.5
   Glycerol-3-phosphate + CDP-1,2-ditetradec-7-enoylglycerol <=> CMP + Phosphatidylglycerophosphate ditetradec-7-enoyl  (cytosol)
   Genes: 1598__SBML_DOT[SBML_DOT__peg_._366

56. Phosphatidylglycerol synthase (n-C14:0), EC 2.7.8.5
   Glycerol-3-phosphate + CDP-1,2-ditetradecanoylglycerol <=> CMP + Phosphatidylglycerophosphate ditetradecanoyl  (cytosol)
   Genes: 1598__SBML_DOT[SBML_DOT__peg_._366

57. isoheptadecanoyl-CDPdiacylglycerol:sn-glycerol-3-phosphate 3-phosphatidyltransferase, EC 2.7.8.5
   Glycerol-3-phosphate + CDP-1,2-diisoheptadecanoylglycerol <=> CMP + Diisoheptadecanoylphosphatidylglycerophosphate  (cytosol)
   Genes: 1598__SBML_DOT[SBML_DOT__peg_._366

58. isoheptadecanoyl-Phosphatidylglycerophosphate phosphohydrolase, EC 3.1.3.27
   H2O + Diisoheptadecanoylphosphatidylglycerophosphate => Phosphate + H+ + Diisoheptadecanoylphosphatidylglycerol  (cytosol)

59. isoheptadecanoyl-cardiolipin synthase
   2 Diisoheptadecanoylphosphatidylglycerol => Glycerol + Isoheptadecanoylcardiolipin (B. subtilis)  (cytosol)

60. isotetradecanoyl-CDPdiacylglycerol:sn-glycerol-3-phosphate 3-phosphatidyltransferase, EC 2.7.8.5
   Glycerol-3-phosphate + CDP-1,2-diisotetradecanoylglycerol <=> CMP + Diisotetradecanoylphosphatidylglycerophosphate  (cytosol)
   Genes: 1598__SBML_DOT[SBML_DOT__peg_._366

61. Phosphatidylglycerol synthase (n-C12:0), EC 2.7.8.5
   Glycerol-3-phosphate + CDP-1,2-didodecanoylglycerol <=> CMP + Phosphatidylglycerophosphate didodecanoyl  (cytosol)
   Genes: 1598__SBML_DOT[SBML_DOT__peg_._366

62. Phosphatidylglycerol synthase (n-C16:1), EC 2.7.8.5
   Glycerol-3-phosphate + CDP-1,2-dihexadec-9-enoylglycerol <=> CMP + Phosphatidylglycerophosphate dihexadec-9-enoyl  (cytosol)
   Genes: 1598__SBML_DOT[SBML_DOT__peg_._366

63. isoheptadecanoyl-glycerol-3-phosphate O-acyltransferase, EC 2.3.1.15
   Glycerol-3-phosphate + fa11coa => CoA + 1-isoheptadecanoyl-sn-glycerol 3-phosphate  (cytosol)

64. isoheptadecanoyl-1-acylglycerol-3-phosphate O-acyltransferase, EC 2.3.1.51
   fa11coa + 1-isoheptadecanoyl-sn-glycerol 3-phosphate => CoA + H+ + 1,2-diisoheptadecanoyl-sn-glycerol 3-phosphate  (cytosol)

65. isoheptadecanoyl-Diacylglycerol kinase, EC 2.7.1.107
   ATP + 1,2-Diisoheptadecanoyl-sn-glycerol <=> ADP + 1,2-diisoheptadecanoyl-sn-glycerol 3-phosphate  (cytosol)
   Genes: 1598__SBML_DOT[SBML_DOT__peg_._648

66. isoheptadecanoyl-phosphatidate cytidylyltransferase, EC 2.7.7.41
   CTP + 1,2-diisoheptadecanoyl-sn-glycerol 3-phosphate <=> PPi + H+ + CDP-1,2-diisoheptadecanoylglycerol  (cytosol)
   Genes: 1598__SBML_DOT[SBML_DOT__peg_._601

67. isoheptadecanoyl-CDPdiacylglycerol-serine O-phosphatidyltransferase, EC 2.7.8.8
   L-Serine + CDP-1,2-diisoheptadecanoylglycerol => CMP + 2 H+ + Diisoheptadecanoylphosphatidylserine  (cytosol)

68. isoheptadecanoyl-phosphatidylserine decarboxylase, EC 4.1.1.65
   2 H+ + Diisoheptadecanoylphosphatidylserine => CO2 + Diisoheptadecanoylphosphatidylethanolamine  (cytosol)

69. Lysophospholipase L2 (2-acylglycerophosphotidate, n-C18:0), EC 3.1.1.5
   2 H+ + Glycerol-3-phosphate + ocdca => H2O + 2-octadecanoyl-sn-glycerol 3-phosphate  (cytosol)

70. Phospholipase A1 (phosphatidate, n-C18:0) (periplasm), EC 3.1.1.32
   H+ + ocdca + 2-octadecanoyl-sn-glycerol 3-phosphate => H2O + 1,2-dioctadecanoyl-sn-glycerol 3-phosphate  (cytosol)

71. CDP-diacylglycerol synthetase (n-C18:0), EC 2.7.7.41
   CTP + 1,2-dioctadecanoyl-sn-glycerol 3-phosphate <=> PPi + H+ + CDP-1,2-dioctadecanoylglycerol  (cytosol)
   Genes: 1598__SBML_DOT[SBML_DOT__peg_._601

72. diacylglycerol kinase (n-C18:0), EC 2.7.1.107
   ATP + 1,2-Diacyl-sn-glycerol dioctadecanoyl <=> ADP + 1,2-dioctadecanoyl-sn-glycerol 3-phosphate  (cytosol)
   Genes: 1598__SBML_DOT[SBML_DOT__peg_._648

73. anteisoheptadecanoyl-CDPdiacylglycerol-serine O-phosphatidyltransferase, EC 2.7.8.8
   L-Serine + CDP-1,2-dianteisoheptadecanoylglycerol => CMP + 2 H+ + Dianteisoheptadecanoylphosphatidylserine  (cytosol)

74. anteisoheptadecanoyl-phosphatidylserine decarboxylase, EC 4.1.1.65
   2 H+ + Dianteisoheptadecanoylphosphatidylserine => CO2 + Dianteisoheptadecanoylphosphatidylethanolamine  (cytosol)

75. 12-methyl-tetra-decanoyl-ACP:[acyl-carrier-protein] transferase, EC 2.3.1.0
   CoA + 2 H+ + 12-methyl-tetra-decanoyl-ACP <=> fa4coa + ACP  (cytosol)
   Genes: 1598__SBML_DOT[SBML_DOT__peg_._426

76. 12-methyl-tridecanoyl-ACP:[acyl-carrier-protein] transferase, EC 2.3.1.0
   CoA + 2 H+ + 12-methyl-tridecanoyl-ACP <=> fa1coa + ACP  (cytosol)
   Genes: 1598__SBML_DOT[SBML_DOT__peg_._426

77. 15-methyl-hexa-decanoyl-ACP:[acyl-carrier-protein] transferase, EC 2.3.1.0
   CoA + 2 H+ + 15-methyl-hexa-decanoyl-ACP <=> fa11coa + ACP  (cytosol)
   Genes: 1598__SBML_DOT[SBML_DOT__peg_._426

78. 14-methyl-pentadecanoyl-ACP:[acyl-carrier-protein] transferase, EC 2.3.1.0
   CoA + 2 H+ + 14-methyl-pentadecanoyl-ACP <=> fa6coa + ACP  (cytosol)
   Genes: 1598__SBML_DOT[SBML_DOT__peg_._426

79. 3-methylbutanoyl-CoA:[acyl-carrier-protein] transferase, EC 2.3.1.0
   Isovaleryl-CoA + ACP <=> CoA + H+ + isovaleryl-ACP  (cytosol)
   Genes: 1598__SBML_DOT[SBML_DOT__peg_._426

80. 3-methylbutanoyl-ACP:malonyl-[acyl-carrier-protein] C-acyltransferase (decarboxylating), EC 2.3.1.0
   Malonyl-acyl-carrierprotein- + isovaleryl-ACP => CO2 + ACP + 5-methyl-3-oxo-hexanoyl-ACP  (cytosol)
   Genes: (1598__SBML_DOT[SBML_DOT__peg_._423 or 1598__SBML_DOT[SBML_DOT__peg_._424) and 1598__SBML_DOT[SBML_DOT__peg_._428

81. 5-methyl-3-oxo-hexanoyl-ACP:NADP+ oxidoreductase, EC 1.1.1.0
   NADPH + H+ + 5-methyl-3-oxo-hexanoyl-ACP => NADP + 5-methyl-3-hydroxy-hexanoyl-ACP  (cytosol)

82. 5-methyl-3-hydroxy-hexanoyl-ACP hydro-lyase, EC 4.2.1.0
   5-methyl-3-hydroxy-hexanoyl-ACP => H2O + 5-methyl-trans-hex-2-enoyl-ACP  (cytosol)

83. 5-methyl-trans-hex-2-enoyl-ACP:NAD+ oxidoreductase (A-specific), EC 1.3.1.0
   NADH + H+ + 5-methyl-trans-hex-2-enoyl-ACP => NAD + 5-methyl-hexanoyl-ACP  (cytosol)
   Genes: 1598__SBML_DOT[SBML_DOT__peg_._415

84. 5-methyl-hexanoyl-ACP:malonyl-[acyl-carrier-protein] C-acyltransferase (decarboxylating), EC 2.3.1.0
   Malonyl-acyl-carrierprotein- + 5-methyl-hexanoyl-ACP => CO2 + ACP + 7-methyl-3-oxo-octanoyl-ACP  (cytosol)
   Genes: (1598__SBML_DOT[SBML_DOT__peg_._423 or 1598__SBML_DOT[SBML_DOT__peg_._424) and 1598__SBML_DOT[SBML_DOT__peg_._428

85. 7-methyl-3-oxo-octanoyl-ACP:NADP+ oxidoreductase, EC 1.1.1.0
   NADPH + H+ + 7-methyl-3-oxo-octanoyl-ACP => NADP + 7-methyl-3-hydroxy-octanoyl-ACP  (cytosol)

86. 7-methyl-3-hydroxy-octanoyl-ACP hydro-lyase, EC 4.2.1.0
   7-methyl-3-hydroxy-octanoyl-ACP => H2O + 7-methyl-trans-oct-2-enoyl-ACP  (cytosol)

87. 7-methyl-trans-oct-2-enoyl-ACP:NAD+ oxidoreductase (A-specific), EC 1.3.1.0
   NADH + H+ + 7-methyl-trans-oct-2-enoyl-ACP => NAD + 7-methyl-octanoyl-ACP  (cytosol)
   Genes: 1598__SBML_DOT[SBML_DOT__peg_._415

88. 7-methyl-octanoyl-ACP:malonyl-[acyl-carrier-protein] C-acyltransferase (decarboxylating), EC 2.3.1.0
   Malonyl-acyl-carrierprotein- + 7-methyl-octanoyl-ACP => CO2 + ACP + 9-methyl-3-oxo-decanoyl-ACP  (cytosol)
   Genes: (1598__SBML_DOT[SBML_DOT__peg_._423 or 1598__SBML_DOT[SBML_DOT__peg_._424) and 1598__SBML_DOT[SBML_DOT__peg_._428

89. 9-methyl-3-oxo-decanoyl-ACP:NADP+ oxidoreductase, EC 1.1.1.0
   NADPH + H+ + 9-methyl-3-oxo-decanoyl-ACP => NADP + 9-methyl-3-hydroxy-decanoyl-ACP  (cytosol)

90. 9-methyl-3-hydroxy-decanoyl-ACP hydro-lyase, EC 4.2.1.0
   9-methyl-3-hydroxy-decanoyl-ACP => H2O + 9-methyl-trans-dec-2-enoyl-ACP  (cytosol)

91. 9-methyl-trans-dec-2-enoyl-ACP:NAD+ oxidoreductase (A-specific), EC 1.3.1.0
   NADH + H+ + 9-methyl-trans-dec-2-enoyl-ACP => NAD + 9-methyl-decanoyl-ACP  (cytosol)
   Genes: 1598__SBML_DOT[SBML_DOT__peg_._415

92. 9-methyl-decanoyl-ACP:malonyl-[acyl-carrier-protein] C-acyltransferase (decarboxylating), EC 2.3.1.0
   Malonyl-acyl-carrierprotein- + 9-methyl-decanoyl-ACP => CO2 + ACP + 11-methyl-3-oxo-dodecanoyl-ACP  (cytosol)
   Genes: (1598__SBML_DOT[SBML_DOT__peg_._423 or 1598__SBML_DOT[SBML_DOT__peg_._424) and 1598__SBML_DOT[SBML_DOT__peg_._428

93. 11-methyl-3-oxo-dodecanoyl-ACP:NADP+ oxidoreductase, EC 1.1.1.0
   NADPH + H+ + 11-methyl-3-oxo-dodecanoyl-ACP => NADP + 11-methyl-3-hydroxy-dodecanoyl-ACP  (cytosol)

94. 11-methyl-3-hydroxy-dodecanoyl-ACP hydro-lyase, EC 4.2.1.0
   11-methyl-3-hydroxy-dodecanoyl-ACP => H2O + 11-methyl-trans-dodec-2-enoyl-ACP  (cytosol)

95. 11-methyl-trans-dodec-2-enoyl-ACP:NAD+ oxidoreductase (A-specific), EC 1.3.1.0
   NADH + H+ + 11-methyl-trans-dodec-2-enoyl-ACP => NAD + 11-methyl-dodecanoyl-ACP  (cytosol)
   Genes: 1598__SBML_DOT[SBML_DOT__peg_._415

96. 11-methyl-dodecanoyl-ACP:malonyl-[acyl-carrier-protein] C-acyltransferase (decarboxylating), EC 2.3.1.0
   Malonyl-acyl-carrierprotein- + 11-methyl-dodecanoyl-ACP => CO2 + ACP + 13-methyl-3-oxo-tetra-decanoyl-ACP  (cytosol)
   Genes: (1598__SBML_DOT[SBML_DOT__peg_._423 or 1598__SBML_DOT[SBML_DOT__peg_._424) and 1598__SBML_DOT[SBML_DOT__peg_._428

97. 13-methyl-3-oxo-tetra-decanoyl-ACP:NADP+ oxidoreductase, EC 1.1.1.0
   NADPH + H+ + 13-methyl-3-oxo-tetra-decanoyl-ACP => NADP + 13-methyl-3-hydroxy-tetra-decanoyl-ACP  (cytosol)

98. 13-methyl-3-hydroxy-tetra-decanoyl-ACP hydro-lyase, EC 4.2.1.0
   13-methyl-3-hydroxy-tetra-decanoyl-ACP => H2O + 13-methyl-trans-tetra-dec-2-enoyl-ACP  (cytosol)

99. 13-methyl-trans-tetra-dec-2-enoyl-ACP:NAD+ oxidoreductase (A-specific), EC 1.3.1.0
   NADH + H+ + 13-methyl-trans-tetra-dec-2-enoyl-ACP => NAD + 13-methyl-tetra-decanoyl-ACP  (cytosol)
   Genes: 1598__SBML_DOT[SBML_DOT__peg_._415

100. 13-methyl-tetra-decanoyl-ACP:malonyl-[acyl-carrier-protein] C-acyltransferase (decarboxylating), EC 2.3.1.0
   Malonyl-acyl-carrierprotein- + 13-methyl-tetra-decanoyl-ACP => CO2 + ACP + 15-methyl-3-oxo-hexa-decanoyl-ACP  (cytosol)
   Genes: (1598__SBML_DOT[SBML_DOT__peg_._423 or 1598__SBML_DOT[SBML_DOT__peg_._424) and 1598__SBML_DOT[SBML_DOT__peg_._428

101. 15-methyl-3-oxo-hexa-decanoyl-ACP:NADP+ oxidoreductase, EC 1.1.1.0
   NADPH + H+ + 15-methyl-3-oxo-hexa-decanoyl-ACP => NADP + 15-methyl-3-hydroxy-hexa-decanoyl-ACP  (cytosol)

102. 15-methyl-3-hydroxy-hexa-decanoyl-ACP hydro-lyase, EC 4.2.1.0
   15-methyl-3-hydroxy-hexa-decanoyl-ACP => H2O + 15-methyl-trans-hexa-dec-2-enoyl-ACP  (cytosol)

103. 15-methyl-trans-hexa-dec-2-enoyl-ACP:NAD+ oxidoreductase (A-specific), EC 1.3.1.0
   NADH + H+ + 15-methyl-trans-hexa-dec-2-enoyl-ACP => NAD + 15-methyl-hexa-decanoyl-ACP  (cytosol)
   Genes: 1598__SBML_DOT[SBML_DOT__peg_._415

104. 4-methyl-3-oxo-hexanoyl-ACP:NADP+ oxidoreductase, EC 1.1.1.0
   NADPH + H+ + 4-methyl-3-oxo-hexanoyl-ACP => NADP + 4-methyl-3-hydroxy-hexanoyl-ACP  (cytosol)

105. 4-methyl-3-hydroxy-hexanoyl-ACP hydro-lyase, EC 4.2.1.0
   4-methyl-3-hydroxy-hexanoyl-ACP => H2O + 4-methyl-trans-hex-2-enoyl-ACP  (cytosol)

106. 4-methyl-trans-hex-2-enoyl-ACP:NAD+ oxidoreductase (A-specific), EC 1.3.1.0
   NADH + H+ + 4-methyl-trans-hex-2-enoyl-ACP => NAD + 4-methyl-hexanoyl-ACP  (cytosol)
   Genes: 1598__SBML_DOT[SBML_DOT__peg_._415

107. 4-methyl-hexanoyl-ACP:malonyl-[acyl-carrier-protein] C-acyltransferase (decarboxylating), EC 2.3.1.0
   Malonyl-acyl-carrierprotein- + 4-methyl-hexanoyl-ACP => CO2 + ACP + 6-methyl-3-oxo-octanoyl-ACP  (cytosol)
   Genes: (1598__SBML_DOT[SBML_DOT__peg_._423 or 1598__SBML_DOT[SBML_DOT__peg_._424) and 1598__SBML_DOT[SBML_DOT__peg_._428

108. 6-methyl-3-oxo-octanoyl-ACP:NADP+ oxidoreductase, EC 1.1.1.0
   NADPH + H+ + 6-methyl-3-oxo-octanoyl-ACP => NADP + 6-methyl-3-hydroxy-octanoyl-ACP  (cytosol)

109. 6-methyl-3-hydroxy-octanoyl-ACP hydro-lyase, EC 4.2.1.0
   6-methyl-3-hydroxy-octanoyl-ACP => H2O + 6-methyl-trans-oct-2-enoyl-ACP  (cytosol)

110. 6-methyl-trans-oct-2-enoyl-ACP:NAD+ oxidoreductase (A-specific), EC 1.3.1.0
   NADH + H+ + 6-methyl-trans-oct-2-enoyl-ACP => NAD + 6-methyl-octanoyl-ACP  (cytosol)
   Genes: 1598__SBML_DOT[SBML_DOT__peg_._415

111. 6-methyl-octanoyl-ACP:malonyl-[acyl-carrier-protein] C-acyltransferase (decarboxylating), EC 2.3.1.0
   Malonyl-acyl-carrierprotein- + 6-methyl-octanoyl-ACP => CO2 + ACP + 8-methyl-3-oxo-decanoyl-ACP  (cytosol)
   Genes: (1598__SBML_DOT[SBML_DOT__peg_._423 or 1598__SBML_DOT[SBML_DOT__peg_._424) and 1598__SBML_DOT[SBML_DOT__peg_._428

112. 8-methyl-3-oxo-decanoyl-ACP:NADP+ oxidoreductase, EC 1.1.1.0
   NADPH + H+ + 8-methyl-3-oxo-decanoyl-ACP => NADP + 8-methyl-3-hydroxy-decanoyl-ACP  (cytosol)

113. 8-methyl-3-hydroxy-decanoyl-ACP hydro-lyase, EC 4.2.1.0
   8-methyl-3-hydroxy-decanoyl-ACP => H2O + 8-methyl-trans-dec-2-enoyl-ACP  (cytosol)

114. 8-methyl-trans-dec-2-enoyl-ACP:NAD+ oxidoreductase (A-specific), EC 1.3.1.0
   NADH + H+ + 8-methyl-trans-dec-2-enoyl-ACP => NAD + 8-methyl-decanoyl-ACP  (cytosol)
   Genes: 1598__SBML_DOT[SBML_DOT__peg_._415

115. 8-methyl-decanoyl-ACP:malonyl-[acyl-carrier-protein] C-acyltransferase (decarboxylating), EC 2.3.1.0
   Malonyl-acyl-carrierprotein- + 8-methyl-decanoyl-ACP => CO2 + ACP + 10-methyl-3-oxo-dodecanoyl-ACP  (cytosol)
   Genes: (1598__SBML_DOT[SBML_DOT__peg_._423 or 1598__SBML_DOT[SBML_DOT__peg_._424) and 1598__SBML_DOT[SBML_DOT__peg_._428

116. 10-methyl-3-oxo-dodecanoyl-ACP:NADP+ oxidoreductase, EC 1.1.1.0
   NADPH + H+ + 10-methyl-3-oxo-dodecanoyl-ACP => NADP + 10-methyl-3-hydroxy-dodecanoyl-ACP  (cytosol)

117. 10-methyl-3-hydroxy-dodecanoyl-ACP hydro-lyase, EC 4.2.1.0
   10-methyl-3-hydroxy-dodecanoyl-ACP => H2O + 10-methyl-trans-dodec-2-enoyl-ACP  (cytosol)

118. 10-methyl-trans-dodec-2-enoyl-ACP:NAD+ oxidoreductase (A-specific), EC 1.3.1.0
   NADH + H+ + 10-methyl-trans-dodec-2-enoyl-ACP => NAD + 10-methyl-dodecanoyl-ACP  (cytosol)
   Genes: 1598__SBML_DOT[SBML_DOT__peg_._415

119. 10-methyl-dodecanoyl-ACP:malonyl-[acyl-carrier-protein] C-acyltransferase (decarboxylating), EC 2.3.1.0
   Malonyl-acyl-carrierprotein- + 10-methyl-dodecanoyl-ACP => CO2 + ACP + 12-methyl-3-oxo-tetra-decanoyl-ACP  (cytosol)
   Genes: (1598__SBML_DOT[SBML_DOT__peg_._423 or 1598__SBML_DOT[SBML_DOT__peg_._424) and 1598__SBML_DOT[SBML_DOT__peg_._428

120. 12-methyl-3-oxo-tetra-decanoyl-ACP:NADP+ oxidoreductase, EC 1.1.1.0
   NADPH + H+ + 12-methyl-3-oxo-tetra-decanoyl-ACP => NADP + 12-methyl-3-hydroxy-tetra-decanoyl-ACP  (cytosol)

121. 12-methyl-3-hydroxy-tetra-decanoyl-ACP hydro-lyase, EC 4.2.1.0
   12-methyl-3-hydroxy-tetra-decanoyl-ACP => H2O + 12-methyl-trans-tetra-dec-2-enoyl-ACP  (cytosol)

122. 12-methyl-trans-tetra-dec-2-enoyl-ACP:NAD+ oxidoreductase (A-specific), EC 1.3.1.0
   NADH + H+ + 12-methyl-trans-tetra-dec-2-enoyl-ACP => NAD + 12-methyl-tetra-decanoyl-ACP  (cytosol)
   Genes: 1598__SBML_DOT[SBML_DOT__peg_._415

123. 12-methyl-tetra-decanoyl-ACP:malonyl-[acyl-carrier-protein] C-acyltransferase (decarboxylating), EC 2.3.1.0
   Malonyl-acyl-carrierprotein- + 12-methyl-tetra-decanoyl-ACP => CO2 + ACP + 14-methyl-3-oxo-hexa-decanoyl-ACP  (cytosol)
   Genes: (1598__SBML_DOT[SBML_DOT__peg_._423 or 1598__SBML_DOT[SBML_DOT__peg_._424) and 1598__SBML_DOT[SBML_DOT__peg_._428

124. 14-methyl-3-oxo-hexa-decanoyl-ACP:NADP+ oxidoreductase, EC 1.1.1.0
   NADPH + H+ + 14-methyl-3-oxo-hexa-decanoyl-ACP => NADP + 14-methyl-3-hydroxy-hexa-decanoyl-ACP  (cytosol)

125. 14-methyl-3-hydroxy-hexa-decanoyl-ACP hydro-lyase, EC 4.2.1.0
   14-methyl-3-hydroxy-hexa-decanoyl-ACP => H2O + 14-methyl-trans-hexa-dec-2-enoyl-ACP  (cytosol)

126. 14-methyl-trans-hexa-dec-2-enoyl-ACP:NAD+ oxidoreductase (A-specific), EC 1.3.1.0
   NADH + H+ + 14-methyl-trans-hexa-dec-2-enoyl-ACP => NAD + 14-methyl-hexa-decanoyl-ACP  (cytosol)
   Genes: 1598__SBML_DOT[SBML_DOT__peg_._415

127. DNA replication
   => DNA replication  (cytosol)
   Genes: (1598__SBML_DOT[SBML_DOT__peg_._1307 or 1598__SBML_DOT[SBML_DOT__peg_._1308) and (1598__SBML_DOT[SBML_DOT__peg_._1771 or 1598__SBML_DOT[SBML_DOT__peg_._1772) and (1598__SBML_DOT[SBML_DOT__peg_._696 or 1598__SBML_DOT[SBML_DOT__peg_._697) and (1598__SBML_DOT[SBML_DOT__peg_._970 or 1598__SBML_DOT[SBML_DOT__peg_._972) and (1598__SBML_DOT[SBML_DOT__peg_._987 or 1598__SBML_DOT[SBML_DOT__peg_._988 or 1598__SBML_DOT[SBML_DOT__peg_._989) and 1598__SBML_DOT[SBML_DOT__peg_._1065 and 1598__SBML_DOT[SBML_DOT__peg_._143 and 1598__SBML_DOT[SBML_DOT__peg_._149 and 1598__SBML_DOT[SBML_DOT__peg_._1773 and 1598__SBML_DOT[SBML_DOT__peg_._1776 and 1598__SBML_DOT[SBML_DOT__peg_._1777 and 1598__SBML_DOT[SBML_DOT__peg_._1779 and 1598__SBML_DOT[SBML_DOT__peg_._554 and 1598__SBML_DOT[SBML_DOT__peg_._662 and 1598__SBML_DOT[SBML_DOT__peg_._667 and 1598__SBML_DOT[SBML_DOT__peg_._668 and 1598__SBML_DOT[SBML_DOT__peg_._678 and 1598__SBML_DOT[SBML_DOT__peg_._693 and 1598__SBML_DOT[SBML_DOT__peg_._698

128. ATP:guanidinoethyyl-methyl-phosphate phosphotransferase, EC 2.7.3.7
   ATP + Guanidinoethyl methyl phosphate <=> ADP + H+ + N'-Phosphoguanidinoethyl methyl phosphate  (cytosol)
   Genes: 1598__SBML_DOT[SBML_DOT__peg_._154

129. O-Succinylbenzoyl-CoA 1,4-dihydroxy-2-naphthoate-lyase, EC 4.1.3.36
   Succinylbenzoyl-CoA => CoA + 1-4-Dihydroxy-2-naphthoate  (cytosol)
   Genes: 1598__SBML_DOT[SBML_DOT__peg_._13 or 1598__SBML_DOT[SBML_DOT__peg_._14

130. ATP:D-ribose-5-phosphate 1-phosphotransferase, EC 2.7.1.18
   ATP + H+ + ribose-5-phosphate <=> ADP + Ribose 1,5-bisphosphate  (cytosol)
   Genes: 1598__SBML_DOT[SBML_DOT__peg_._299

131. isopentadecanoyl-lipoteichoic acid synthesis (n=24), linked, glucose substituted, EC 2.4.1.52
   24 UDP-glucose + Isopentadecanoyllipoteichoic acid (n=24), linked, unsubstituted <=> 24 UDP + Isopentadecanoyllipoteichoic acid (n=24), linked, glucose substituted  (cytosol)
   Genes: 1598__SBML_DOT[SBML_DOT__peg_._1855 or 1598__SBML_DOT[SBML_DOT__peg_._1856

132. rxn03463, EC 2.4.99.8
   CMP-N-acetylneuraminate + GT1a <=> CMP + H+ + GQ1  (cytosol)
   Genes: 1598__SBML_DOT[SBML_DOT__peg_._998 or 1598__SBML_DOT[SBML_DOT__peg_._999

133. Lactose galactohydrolase, EC 3.2.1.108, 3.2.1.23
   H2O + LACT <=> D-Glucose + Galactose  (cytosol)
   Genes: 1598__SBML_DOT[SBML_DOT__peg_._100 or (1598__SBML_DOT[SBML_DOT__peg_._950 or 1598__SBML_DOT[SBML_DOT__peg_._951) or 1598__SBML_DOT[SBML_DOT__peg_._101 or (1598__SBML_DOT[SBML_DOT__peg_._950 or 1598__SBML_DOT[SBML_DOT__peg_._951)

134. Maltodextrin glucosidase (maltopentaose)
   H2O + Maltopentaose <=> D-Glucose + Maltotetraose  (cytosol)
   Genes: 1598__SBML_DOT[SBML_DOT__peg_._1858

135. Maltodextrin glucosidase (maltohexaose)
   H2O + Maltohexaose <=> D-Glucose + Maltopentaose  (cytosol)
   Genes: 1598__SBML_DOT[SBML_DOT__peg_._1858

136. Maltodextrin glucosidase (maltotetraose)
   H2O + Maltotetraose <=> D-Glucose + Amylotriose  (cytosol)
   Genes: 1598__SBML_DOT[SBML_DOT__peg_._1858

137. D-glucose aldose-ketose-isomerase, EC 5.3.1.5
   D-Glucose <=> D-Fructose  (cytosol)
   Genes: 1598__SBML_DOT[SBML_DOT__peg_._266

138. ATP:D-fructose 6-phosphotransferase, EC 2.7.1.1, 2.7.1.4
   ATP + D-Fructose <=> ADP + H+ + D-fructose-6-phosphate  (cytosol)
   Genes: 1598__SBML_DOT[SBML_DOT__peg_._38 or 1598__SBML_DOT[SBML_DOT__peg_._39

139. ITP:D-fructose-6-phosphate 1-phosphotransferase, EC 2.7.1.11
   ITP + D-fructose-6-phosphate <=> H+ + IDP + D-fructose-1,6-bisphosphate  (cytosol)
   Genes: 1598__SBML_DOT[SBML_DOT__peg_._1120 or 1598__SBML_DOT[SBML_DOT__peg_._1364

140. UTP:D-fructose-6-phosphate 1-phosphotransferase, EC 2.7.1.11
   UTP + D-fructose-6-phosphate <=> UDP + H+ + D-fructose-1,6-bisphosphate  (cytosol)
   Genes: 1598__SBML_DOT[SBML_DOT__peg_._1120 or 1598__SBML_DOT[SBML_DOT__peg_._1364